One subsystem of AGORA 1.03 Bifidobacterium breve UCC2003 (NCIMB8807), a genome-scale metabolic model of Bifidobacterium breve UCC2003 (NCIMB8807): 30 reactions and 3 genes.

- phosphate + Sucrose <=> D-Fructose + D-Glucose 1-phosphate in the cytosol. Glucosyltransferase IV, reversible, encoded by 326426.7.peg.413 or 326426.7.peg.111.
- D-Arabinose + pyruvate => 3-Deoxy-D-manno-2-octulosonate in the cytosol. 3-Deoxy-D-manno-octulosonate synthase, no gene assigned.
- CTP + 3-Deoxy-D-manno-2-octulosonate => CMP-3-deoxy-D-manno-octulosonate + Diphosphate in the cytosol. 3-deoxy-manno-octulosonate cytidylyltransferase (EC 2.7.7.38), no gene assigned.
- CMP-3-deoxy-D-manno-octulosonate + KDO-lipid IV(A) <=> CMP + H+ + KDO(2)-lipid IV(A) in the cytosol. 3-deoxy-D-manno-octulosonic acid transferase, no gene assigned.
- Dodecanoyl-ACP (n-C12:0ACP) + KDO(2)-lipid IV(A) => acyl carrier protein + KDO(2)-lipid IV(A) with laurate in the cytosol. Endotoxin Synthesis (lauroyl transferase) (EC 2.3.1.241), no gene assigned.
- KDO(2)-lipid IV(A) with laurate + Myristoyl-ACP (n-C14:0ACP) => acyl carrier protein + KDO(2)-lipid (A) in the cytosol. Endotoxin Synthesis (myristoyl transferase) (EC 2.3.1.243), no gene assigned.
- ADP-L-glycero-D-manno-heptose + KDO(2)-lipid (A) => ADP + H+ + heptosyl-kdo2-lipidA in the cytosol. heptosyltransferase I (LPS core synthesis) (EC 2.4), no gene assigned.
- ADP-L-glycero-D-manno-heptose + heptosyl-kdo2-lipidA => ADP + H+ + heptosyl-heptosyl-kdo2-lipidA in the cytosol. heptosyltransferase II (LPS core synthesis) (EC 2), no gene assigned.
- ATP + heptosyl-heptosyl-kdo2-lipidA => ADP + H+ + phospho-heptosyl-heptosyl-kdo2-lipidA in the cytosol. LPS heptose kinase I (LPS core synthesis), no gene assigned.
- ADP-L-glycero-D-manno-heptose + phospho-heptosyl-heptosyl-kdo2-lipidA => ADP + H+ + heptosyl-phospho-heptosyl-heptosyl-kdo2-lipidA in the cytosol. heptosyltransferase III (LPS core synthesis), no gene assigned.
- ATP + heptosyl-phospho-heptosyl-heptosyl-kdo2-lipidA => ADP + H+ + phospho-heptosyl-phospho-heptosyl-heptosyl-kdo2-lipidA in the cytosol. LPS heptose kinase II (LPS core synthesis), no gene assigned.
- CMP-3-deoxy-D-manno-octulosonate + phospho-heptosyl-phospho-heptosyl-heptosyl-kdo2-lipidA => CMP + H+ + kdo-phospho-heptosyl-phospho-heptosyl-heptosyl-kdo2-lipidA in the cytosol. 3-deoxy-D-manno-octulosonic acid transferase III (LPS core biosynthesis), no gene assigned.
- dTDP-L-rhamnose + kdo-phospho-heptosyl-phospho-heptosyl-heptosyl-kdo2-lipidA => dTDP + H+ + inner core oligosaccharide lipid A (E coli) in the cytosol. rhamnosyltransferase I (LPS core biosynthesis), no gene assigned.
- inner core oligosaccharide lipid A (E coli) + UDPglucose => glucosyl-inner core oligosaccharide lipid A + H+ + UDP in the cytosol. glucosyltransferase I (LPS core synthesis), no gene assigned.
- glucosyl-inner core oligosaccharide lipid A + UDPglucose => galactosyl-glucosyl-inner core oligosaccharide lipid A + H+ + UDP in the cytosol. galactosyltransferase I (LPS core synthesis), no gene assigned.
- galactosyl-glucosyl-inner core oligosaccharide lipid A + UDPglucose => glucosyl-galactosyl-glucosyl-inner core oligosaccharide lipid A + H+ + UDP in the cytosol. glucosyltransferase II (LPS core synthesis), no gene assigned.
- glucosyl-galactosyl-glucosyl-inner core oligosaccharide lipid A + UDPglucose => glucosyl-glucosyl-galactosyl-glucosyl-inner core oligosaccharide lipid A + H+ + UDP in the cytosol. glucosyltransferase III (LPS core synthesis), no gene assigned.
- ADP-L-glycero-D-manno-heptose + glucosyl-glucosyl-galactosyl-glucosyl-inner core oligosaccharide lipid A => ADP + core oligosaccharide lipid A + H+ in the cytosol. heptosyltransferase IV (LPS core synthesis) (EC 2.4.1.56), no gene assigned.
- CMP-3-deoxy-D-manno-octulosonate + 2,3,23-Tetrakis(beta-hydroxymyristoyl)-D-glucosaminyl-1,6-beta-D-glucosamine 1,4-bisphosphate => CMP + H+ + KDO-lipid IV(A) in the cytosol. 3-deoxy-D-manno-octulosonic acid transferase (EC 2.4.99.12), no gene assigned.
- Sedoheptulose 7-phosphate <=> D-Glycero-D-manno-heptose 7-phosphate in the cytosol. sedoheptulose 7-phosphate isomerase (reversible), no gene assigned.
- ATP + D-Glycero-D-manno-heptose 7-phosphate => ADP + D-Glycero-D-manno-heptose 1,7-bisphosphate + H+ in the cytosol. D-glycero-D-manno-heptose 7-phosphate kinase, no gene assigned.
- D-Glycero-D-manno-heptose 1,7-bisphosphate + H2O => D-Glycero-D-manno-heptose 1-phosphate + phosphate in the cytosol. D-glycero-D-manno-heptose 1,7-bisphosphate phosphatase, no gene assigned.
- ATP + D-Glycero-D-manno-heptose 1-phosphate + H+ => ADP-D-glycero-D-manno-heptose + Diphosphate in the cytosol. D-glycero-D-manno-hepose 1-phosphate adenyltransferase (EC 2.7.7.70), no gene assigned.
- ADP-D-glycero-D-manno-heptose => ADP-L-glycero-D-manno-heptose in the cytosol. ADP-D-glycero-D-manno-heptose epimerase (EC 5.1.3.20), no gene assigned.
- dTDP-4-dehydro-6-deoxy-L-mannose(2-) + H+ + NADPH <=> dTDP-L-rhamnose + NADP+ in the cytosol. dTDP-4-dehydrorhamnose reductase, reversible, encoded by 326426.7.peg.1946.
- H2O + UDP-3-O-(3-hydroxytetradecanoyl)-N-acetylglucosamine => acetate + UDP-3-O-(3-hydroxytetradecanoyl)-D-glucosamine in the cytosol. UDP-3-O-acetylglucosamine deacetylase (EC 3.5.1.108), no gene assigned.
- (R)-3-Hydroxytetradecanoyl-[acyl-carrier protein] + UDP-3-O-(3-hydroxytetradecanoyl)-D-glucosamine => acyl carrier protein + H+ + UDP-2,3-bis(3-hydroxytetradecanoyl)glucosamine in the cytosol. UDP-3-O-(3-hydroxymyristoyl)glucosamine acyltransferase (EC 2.3.1.191), no gene assigned.
- 2,3-Bis(3-hydroxytetradecanoyl)-beta-D-glucosaminyl 1-phosphate + UDP-2,3-bis(3-hydroxytetradecanoyl)glucosamine => H+ + Lipid A Disaccharide + UDP in the cytosol. Lipid A disaccaride synthase (EC 2.4.1.182), no gene assigned.
- ATP + Lipid A Disaccharide => ADP + H+ + 2,3,23-Tetrakis(beta-hydroxymyristoyl)-D-glucosaminyl-1,6-beta-D-glucosamine 1,4-bisphosphate in the cytosol. Tetraacyldisaccharide 4kinase (EC 2.7.1.130), no gene assigned.
- H2O + UDP-2,3-bis(3-hydroxytetradecanoyl)glucosamine => 2 H+ + 2,3-Bis(3-hydroxytetradecanoyl)-beta-D-glucosaminyl 1-phosphate + UMP in the cytosol. UDP-sugar hydrolase (EC 3.6.1.54), no gene assigned.

Subsystem: Lipopolysaccharide biosynthesis